One subsystem of Roseibacterium-elongatum (paromita98/RECONSTRUCTION-OF-GENOME-SCALE-METABOLIC-MODEL), a genome-scale metabolic model of Roseicyclus elongatus: 17 reactions and 1 gene.

reaction | equation | compartment | EC | gene rule | PMID
ATP:2'-deoxy-5-hydroxymethylcytidine-5'-diphosphate phosphotransferase | ATP + 2'-Deoxy-5-hydroxymethylcytidine-5'-diphosphate ⇌ ADP + 2'-Deoxy-5-hydroxymethylcytidine-5'-triphosphate | cytosol | 2.7.4.6 | NZ_CP004372_1_3064454_3064035 | -
ATP:UDP phosphotransferase | ATP + UDP ⇌ ADP + UTP | cytosol | 2.7.4.6 | NZ_CP004372_1_3064454_3064035 | -
ATP:GDP phosphotransferase | ATP + GDP ⇌ ADP + GTP | cytosol | 2.7.4.6 | NZ_CP004372_1_3064454_3064035 | -
ATP:nucleoside-diphosphate phosphotransferase | ATP + NDP ⇌ ADP + NTP | cytosol | 2.7.4.6 | NZ_CP004372_1_3064454_3064035 | -
ATP:CDP phosphotransferase | ATP + CDP ⇌ ADP + CTP | cytosol | 2.7.4.6 | NZ_CP004372_1_3064454_3064035 | -
ATP:IDP phosphotransferase | ATP + IDP ⇌ ADP + ITP | cytosol | 2.7.4.6 | NZ_CP004372_1_3064454_3064035 | -
ATP:dTDP phosphotransferase | ATP + dTDP ⇌ ADP + TTP | cytosol | 2.7.4.6 | NZ_CP004372_1_3064454_3064035 | -
ATP:dIDP phosphotransferase | ATP + dIDP ⇌ ADP + dITP | cytosol | 2.7.4.6 | NZ_CP004372_1_3064454_3064035 | -
ATP:dADP phosphotransferase | ATP + dADP ⇌ ADP + dATP | cytosol | 2.7.4.6 | NZ_CP004372_1_3064454_3064035 | -
ATP:dGDP phosphotransferase | ATP + dGDP ⇌ ADP + dGTP | cytosol | 2.7.4.6 | NZ_CP004372_1_3064454_3064035 | -
ATP:dCDP phosphotransferase | ATP + dCDP ⇌ ADP + dCTP | cytosol | 2.7.4.6 | NZ_CP004372_1_3064454_3064035 | -
ATP:dUDP phosphotransferase | ATP + dUDP ⇌ ADP + dUTP | cytosol | 2.7.4.6 | NZ_CP004372_1_3064454_3064035 | -
2'-Deoxyadenosine 5'-diphosphate:oxidized-thioredoxin 2'-oxidoreductase | ADP + trdrd → H2O + dADP + trdox | cytosol | 1.17.4.1 | - | -
2'-Deoxyribonucleoside diphosphate:oxidized-thioredoxin 2'-oxidoreductase | H2O + trdox + 2'-Deoxyribonucleoside diphosphate ⇌ trdrd + Ribonucleoside diphosphate | cytosol | 1.17.4.1 | - | -
2'-Deoxyguanosine 5'-diphosphate:oxidized-thioredoxin 2'-oxidoreductase | GDP + trdrd → H2O + dGDP + trdox | cytosol | 1.17.4.1 | - | -
2'-Deoxyuridine 5'-diphosphate:oxidized-thioredoxin 2'-oxidoreductase | UDP + trdrd → H2O + dUDP + trdox | cytosol | 1.17.4.1 | - | -
2'-Deoxycytidine diphosphate:oxidized-thioredoxin 2'-oxidoreductase | CDP + trdrd → H2O + dCDP + trdox | cytosol | 1.17.4.1 | - | -

Subsystem: guanosine deoxyribonucleotides de novo biosynthesis I